One subsystem of E. coli iJR904 (bioasp/meneco-pp), a genome-scale metabolic model of an organism or community that the file does not name: 11 reactions.
The model file names no subsystems; reactions are grouped by the subsystem or pathway that their identifiers have in BiGG, VMH, KEGG or MetaCyc, so a group may be only a fragment of its pathway.

1. D-serine dehydrogenase
   NADP+ + ser-D <-> H+ + NADPH + 2-Aminomalonate semialdehyde  (cytosol)

2. Glycine hydroxymethyltransferase, reversible, EC 2.1.2.1
   ser-L + 5,6,7,8-Tetrahydrofolate <-> 5,10-Methylenetetrahydrofolate + H2O + Glycine  (cytosol)

3. Glycine C-acetyltransferase, EC 2.3.1.29, 2.3.1.37
   Acetyl-CoA + Glycine <-> L-2-Amino-3-oxobutanoate + CoA  (cytosol)

4. N-methyltryptophan oxidase, EC 1.5.3.2
   N-Methyltryptophan + H2O + O2 -> trp-L + Hydrogen peroxide + Formaldehyde  (cytosol)

5. Phosphoglycerate dehydrogenase, EC 1.1.1.95
   3-Phospho-D-glycerate + NAD+ -> H+ + 3-Phosphohydroxypyruvate + NADH  (cytosol)

6. Phosphoserine transaminase, EC 2.6.1.52
   3-Phosphohydroxypyruvate + glu-L -> 2-Oxoglutarate + pser-L  (cytosol)

7. Phospho-L-serine phosphatase (periplasmic), EC 3.1.3.3
   H2O + pser-L -> Phosphate + ser-L  (periplasm)

8. Sarcosine oxidase, EC 1.5.3.1
   H2O + O2 + Sarcosine C3H7NO2 -> Hydrogen peroxide + Formaldehyde + Glycine  (cytosol)

9. D-serine deaminase, EC 4.3.1.18
   ser-D -> Pyruvate + Ammonium  (cytosol)

10. L-serine deaminase, EC 4.3.1.15, 4.3.1.17, 4.3.1.19
   ser-L -> Pyruvate + Ammonium  (cytosol)

11. L-threonine dehydrogenase, EC 1.1.1.103
   NAD+ + thr-L -> L-2-Amino-3-oxobutanoate + H+ + NADH  (cytosol)

Subsystem: Glycine and Serine Metabolism